One subsystem of CLasA4_M15 (cristalzucsd/Liberibacter), a genome-scale metabolic model of an organism or community that the file does not name: 6 reactions and 12 genes.

1. Ap4A synthetase, EC 2.7.7
   H+ + 2 ATP -> Diphosphate + P1,P4-Bis(5'-adenosyl) tetraphosphate  (cytosol)
   Genes: VBICanLib130745_1069

2. Ribonucleoside-diphosphate reductase (ADP) (glutaredoxin)
   ADP + Glutaredoxin (reduced) -> H2O + DADP + Glutaredoxin (oxidized)  (cytosol)
   Genes: VBICanLib130745_0319

3. Ribonucleoside-diphosphate reductase (GDP) (glutaredoxin)
   GDP + Glutaredoxin (reduced) -> H2O + DGDP + Glutaredoxin (oxidized)  (cytosol)
   Genes: VBICanLib130745_0900

4. Ribonucleoside-diphosphate reductase (CDP) (glutaredoxin)
   CDP + Glutaredoxin (reduced) -> H2O + DCDP + Glutaredoxin (oxidized)  (cytosol)
   Genes: (VBICanLib130745_0749 and VBICanLib130745_0016) or (VBICanLib130745_0074) or (VBICanLib130745_0075) or (VBICanLib130745_0775) or (VBICanLib130745_0906) or (VBICanLib130745_0956)

5. Ribonucleoside-diphosphate reductase (UDP) (glutaredoxin)
   UDP + Glutaredoxin (reduced) -> H2O + DUDP + Glutaredoxin (oxidized)  (cytosol)
   Genes: VBICanLib130745_0477

6. Uridylate kinase (dUMP), EC 2.7.4.13, 2.7.4.4, 2.7.4.9
   ATP + DUMP <-> ADP + DUDP  (cytosol)
   Genes: VBICanLib130745_0464

Subsystem: Nucleotide Salvage Pathway